Arginine biosynthesis - Halobacterium sp. BOL4-2
KEGG pathway habo00220
Organism: Halobacterium sp. BOL4-2 (Prokaryotes > Archaea > Methanobacteriota > Halobacterium)
Projected from a reference pathway through KEGG orthologs, so not all of it need apply to this organism.
Only part of this genome's gene assignments is listed here.
Class: Metabolism > Amino acid metabolism

[Arginine biosynthesis, ornithine => arginine (module M00844, complete in this genome)]
(1) Carbamoyl phosphate + L-Ornithine => L-Citrulline. Carbamoyl phosphate + L-Ornithine <=> Orthophosphate + L-Citrulline (R01398, EC 2.1.3.3). Catalysed by ornithine carbamoyltransferase: argF (JRZ79_12215).
(2) L-Citrulline + L-Aspartate => N-(L-Arginino)succinate. ATP + L-Citrulline + L-Aspartate <=> AMP + Diphosphate + N-(L-Arginino)succinate (R01954, EC 6.3.4.5). Catalysed by argininosuccinate synthase: JRZ79_09570.
(3) N-(L-Arginino)succinate => L-Arginine + Fumarate. N-(L-Arginino)succinate <=> Fumarate + L-Arginine (R01086, EC 4.3.2.1). Catalysed by argininosuccinate lyase: argH (JRZ79_09565).

[Ornithine-ammonia cycle (module M00978, partly present)]
(1) Ammonia => L-Glutamine. ATP + L-Glutamate + Ammonia <=> ADP + Orthophosphate + L-Glutamine (R00253, EC 6.3.1.2). Catalysed by glutamine synthetase: glnA (JRZ79_08135).
(2) L-Glutamine => Carbamoyl phosphate. 2 ATP + L-Glutamine + HCO3- + H2O <=> 2 ADP + Orthophosphate + L-Glutamate + Carbamoyl phosphate (R00575, EC 6.3.5.5). Catalysed by carbamoyl-phosphate synthase large subunit: carB (JRZ79_07050); carbamoyl-phosphate synthase small subunit: carA (JRZ79_07055).
(3) Carbamoyl phosphate => L-Citrulline. Reaction R01398 (argF), as in step 1 of module M00844.
(4) L-Citrulline => N-(L-Arginino)succinate. Reaction R01954 (JRZ79_09570), as in step 2 of module M00844.
(5) N-(L-Arginino)succinate => L-Arginine. Reaction R01086 (argH), as in step 3 of module M00844.
(6) L-Arginine => CO2 + Ammonia. Reaction R13308.

[Further reactions]
- L-Glutamate <=> Ammonia. L-Glutamate + NAD+ + H2O <=> 2-Oxoglutarate + Ammonia + NADH + H+ (R00243, EC 1.4.1.3). Catalysed by glutamate dehydrogenase (NAD(P)+): gdhB (JRZ79_00610), gdhA1 (JRZ79_02410), gdhA2 (JRZ79_04695).
- Ammonia <=> Carbamoyl phosphate. ATP + Ammonia + HCO3- <=> ADP + Carbamoyl phosphate + H2O (R00150, EC 2.7.2.2). Catalysed by carbamate kinase: arcC (JRZ79_12220).
- L-Glutamate <=> Ammonia. L-Glutamate + NADP+ + H2O <=> 2-Oxoglutarate + Ammonia + NADPH + H+ (R00248, EC 1.4.1.3). Catalysed by glutamate dehydrogenase (NAD(P)+): gdhB, gdhA1, gdhA2.
- L-Arginine <=> L-Citrulline. L-Arginine + H2O <=> L-Citrulline + Ammonia (R00552, EC 3.5.3.6). Catalysed by arginine deiminase: arcA (JRZ79_12225).
- L-Glutamine => Ammonia. L-Glutamine + H2O <=> L-Glutamate + Ammonia (R00256, EC 3.5.1.2, 6.3.5.5). Catalysed by carbamoyl-phosphate synthase large subunit: carB; carbamoyl-phosphate synthase small subunit: carA; phosphoribosylformylglycinamidine synthase subunit PurQ / glutaminase: purQ (JRZ79_07575).
- 2-Oxoglutarate => L-Glutamate. L-Aspartate + 2-Oxoglutarate <=> Oxaloacetate + L-Glutamate (R00355, EC 2.6.1.1). Catalysed by aspartate aminotransferase: JRZ79_01880, JRZ79_02415.

[Modules complete in this genome]
- Arginine biosynthesis, ornithine => arginine (M00844)
